# De Novo Triacylglycerol Biosynthesis TG(a-25:0/i-14:0/10:0) (PW148751)

Organism: Mus musculus
Category: Metabolic
Propagated by homology from PW040220

## Description
A triglyceride (TG, triacylglycerol, TAG, or triacylglyceride) is an ester derived from glycerol and three fatty acids. Triglycerides are the main constituents of body fat in humans and other animals, as well as vegetable fat. They are also present in the blood to enable the bidirectional transference of adipose fat and blood glucose from the liver, and are a major component of human skin oils. (Wikipedia) De novo biosynthesis of triglycerides is also known as the phosphatidic acid pathway, and it is mainly associated with the liver and adipose tissue. All membrane-localized enzymes are coloured dark green in the image. First, dihydroxyacetone phosphate (or glycerone phosphate) from glycolysis is used by the cytosolic enzyme glycerol-3-phosphate dehydrogenase [NAD(+)] to synthesize sn-glycerol 3-phosphate. Second, the mitochondrial outer membrane enzyme glycerol-3-phosphate acyltransferase esterifies an acyl-group to the sn-1 position of sn-glycerol 3-phosphate to form 1-acyl-sn-glycerol 3-phosphate (lysophosphatidic acid or LPA). The next three steps are localized to the endoplasmic reticulum membrane. The enzyme 1-acyl-sn-glycerol-3-phosphate acyltransferase converts LPA into phosphatidic acid (1,2-diacyl-sn-glycerol 3-phosphate) by esterifying an acyl-group to the sn-2 position of the glycerol backbone. Next, magnesium-dependent phosphatidate phosphatase catalyzes the conversion of phosphatidic acid into diacylglycerol. Last, the enzyme diacylglycerol O-acyltransferase synthesizes triacylglycerol from diacylglycerol and a fatty acyl-CoA.

## Reactions among these elements
1. Dihydroxyacetone phosphate + NADH => Glycerol 3-phosphate + NAD; enzyme: Glycerol-3-phosphate dehydrogenase [NAD(+)], cytoplasmic (Gpd1)
2. Anteisopentacosanoyl-CoA + Glycerol 3-phosphate => Coenzyme A + LysoPA(a-25:0/0:0); enzyme: Glycerol-3-phosphate acyltransferase (Gpam)
3. LysoPA(a-25:0/0:0) + Isotetradecanoyl-CoA => Coenzyme A + PA(a-25:0/i-14:0); enzyme: 1-Acyl-sn-glycerol-3-phosphate acyltransferase (Agpat2)
4. PA(a-25:0/i-14:0) + Water => DG(a-25:0/i-14:0/0:0) + Phosphate; enzyme: Phosphatidate phosphatase (Lpin1)
5. DG(a-25:0/i-14:0/0:0) + Decanoyl-CoA => TG(a-25:0/i-14:0/10:0) + Coenzyme A; enzyme: Diacylglycerol O-acyltransferase

## Proteins
Glycerol-3-phosphate dehydrogenase [NAD(+)], cytoplasmic (Gpd1, P13707)

## Metabolites
Anteisopentacosanoyl-CoA; Coenzyme A; Decanoyl-CoA; DG(a-25:0/i-14:0/0:0); Dihydroxyacetone phosphate; Glycerol 3-phosphate; Hydrogen Ion; Isotetradecanoyl-CoA; LysoPA(a-25:0/0:0); NAD; NADH; PA(a-25:0/i-14:0); Phosphate; TG(a-25:0/i-14:0/10:0); Water